Heme synthesis in Escherichia coli KTE46
Subsystem of AGORA2 Escherichia coli KTE46, a genome-scale metabolic model of Escherichia coli KTE46, version 2.01. It holds 9 reactions and 12 genes.

reaction | equation | compartment | EC | gene rule | PMID
FCLTc: Ferrochelatase, Cytosol | Fe2+ + Protoporphyrin => 2 H+ + Protoheme | cytosol | - | A1S1_RS20800 | -
HEMEOS: Heme O synthase | Farnesyl diphosphate + H2O + Protoheme => Heme O + Diphosphate | cytosol | 2.5.1.- | A1S1_RS21030 | -
G1SAT: glutamate-1-semialdehyde aminotransferase | L-Glutamate 1-semialdehyde <=> 5-Amino-4-oxopentanoate | cytosol | 5.4.3.8 | A1S1_RS00245 | -
PPBNGS: Porphobilinogen Synthase | 2 5-Amino-4-oxopentanoate => 2 H2O + H+ + Porphobilinogen | cytosol | 4.2.1.24 | A1S1_RS21310 or WP_000444012.1 | -
HMBS: Hydroxymethylbilane Synthase | H2O + 4 Porphobilinogen => Hydroxymethylbilane + 4 Ammonium | cytosol | 2.5.1.61, 4.3.1.8 | A1S1_RS04075 | -
UPP3S: Uroporphyrinogen-Iii Synthase | Hydroxymethylbilane => H2O + Uroporphyrinogen III | cytosol | 4.2.1.75 | (A1S1_RS04080 or WP_000026059.1) or (A1S1_RS21410 or WP_001275894.1) | -
UPPDC1: Uroporphyrinogen Decarboxylase (Uroporphyrinogen Iii) | 4 H+ + Uroporphyrinogen III => 4 CO2 + Coproporphyrinogen III | cytosol | 4.1.1.37 | A1S1_RS03020 | -
CPPPGO: Coproporphyrinogen Oxidase (O2 Required) | Coproporphyrinogen III + 2 H+ + O2 => 2 CO2 + 2 H2O + Protoporphyrinogen IX | cytosol | 1.3.3.3 | A1S1_RS11210 | -
UPPDC2b: uroporphyrinogen decarboxylase (uroporphyrinogen I) | UroporphyrinogenI + 4 H+ => 4 CO2 + Coproporphyrinogen I | cytosol | 4.1.1.37 | A1S1_RS03020 | -